AGORA2 Escherichia coli KTE19: genome-scale metabolic model of Escherichia coli KTE19 (version 2.01)
AGORA2 reconstructs the metabolism of human-associated microbes: drafts from KBase/ModelSEED refined with the DEMETER pipeline (Heinken et al. 2023, PMID 36658342).

The model has 3567 reactions, 3114 metabolites and 1443 genes. Metabolites by compartment: cytosol 2010, extracellular space 552, periplasm 552.

Subsystems (reactions, genes):
- Transport, periplasmatic: 1139, 0
- Exchange/demand reaction: 572, 115
- Glycerophospholipid metabolism: 207, 77
- Drug metabolism: 182, 4
- Fatty acid synthesis: 133, 15
- Nucleotide interconversion: 87, 78
- Arginine and proline metabolism: 44, 71
- Reactions with no subsystem: 41, 19
- Cell wall biosynthesis: 39, 36
- Glycolysis/gluconeogenesis: 36, 67
- Xenobiotics metabolism: 36, 41
- Valine, leucine, and isoleucine metabolism: 32, 37
- Pyruvate metabolism: 32, 73
- Fructose and mannose metabolism: 31, 62
- Pentose and glucuronate interconversions: 30, 55
- Pentose phosphate pathway: 30, 39
- Methionine and cysteine metabolism: 30, 43
- Lipopolysaccharide biosynthesis: 30, 31
- Folate metabolism: 29, 33
- Ubiquinone and other terpenoid-quinone biosynthesis: 28, 17
- Citric acid cycle: 26, 49
- Starch and sucrose metabolism: 24, 29
- Flavonoid, isoflavonoid, and polyphenol metabolism: 24, 21
- Pyrimidine synthesis: 23, 22
- Lysine metabolism: 22, 27
- Glycine, serine, alanine, and threonine metabolism: 22, 40
- Fatty acid oxidation: 21, 24
- Vitamin B12 metabolism: 21, 15
- Glyoxylate and dicarboxylate metabolism: 20, 47
- NAD metabolism: 20, 30
- Terpenoid backbone biosynthesis: 20, 17
- Biotin metabolism: 19, 13
- Phenylalanine metabolism: 19, 24
- Tryptophan metabolism: 18, 28
- Aminosugar metabolism: 18, 31
- Peptide metabolism: 18, 10
- Propanoate metabolism: 17, 36
- Purine catabolism: 17, 27
- Pyrimidine catabolism: 16, 21
- Miscellaneous: 16, 27
- Vitamin B2 metabolism: 16, 22
- Histidine metabolism: 16, 18
- Vitamin B6 metabolism: 15, 25
- Sulfur metabolism: 15, 22
- Thiamine metabolism: 15, 24
- Galactose metabolism: 15, 24
- CoA synthesis: 13, 11
- Purine synthesis: 13, 15
- Sphingolipid metabolism: 13, 8
- Glutathione metabolism: 12, 21
- Glutamate metabolism: 12, 21
- Alanine and aspartate metabolism: 12, 18
- Inositol phosphate metabolism: 11, 10
- Tyrosine metabolism: 9, 18
- Butanoate metabolism: 9, 10
- Heme synthesis: 9, 12
- Ascorbate and aldarate metabolism: 8, 11
- Beta-alanine metabolism: 8, 18
- Urea cycle: 8, 19
- N-glycan degradation: 8, 9
- Bile acid metabolism: 7, 3
- Nucleotide sugar metabolism: 7, 13
- Others: 6, 8
- Methane metabolism: 5, 6
- Plant polysaccharide degradation: 5, 4
- Cholesterol metabolism: 5, 5
- O-glycan degradation: 5, 3
- Unassigned: 5, 10
- Benzoate degradation: 4, 3
- Aminobenzoate degradation: 4, 7
- Nucleotide salvage pathway: 4, 6
- Phenylpropanoid biosynthesis: 4, 2
- Squalene and cholesterol synthesis: 4, 8
- Primary amine metabolism: 4, 6
- Geraniol degradation: 4, 9
- Nitrogen metabolism: 4, 4
- Vitamin A metabolism: 4, 10
- Zeatin biosynthesis: 3, 3
- Fluorobenzoate degradation: 3, 1
- Tetrahydrobiopterin metabolism: 3, 2
- Fatty acid biosynthesis: 3, 2
- Taurine and hypotaurine metabolism: 3, 7
- ROS detoxification: 3, 8
- Toluene degradation: 2, 3
- Atrazine degradation: 2, 2
- Oxidative phosphorylation: 2, 3
- Steroid metabolism: 2, 4
- Biosynthesis of siderophore group nonribosomal peptides: 2, 5
- Diterpenoid biosynthesis: 2, 1
- tRNA Charging: 2, 3
- Bile acid synthesis: 2, 9
- Histone phosphorylation: 2, 5
- Limonene and pinene degradation: 2, 3
- Naphthalene degradation: 2, 4
- CoA catabolism: 2, 3
- Isoquinoline alkaloid biosynthesis: 2, 2
- Selenoamino acid metabolism: 2, 6
- Carbon fixation pathways in prokaryotes: 1, 5
- Glycine, serine and threonine metabolism: 1, 1
- Ether lipid metabolism: 1, 1
- Transport, extracellular: 1, 0
- C5-branched dibasic acid metabolism: 1, 2
- Nicotine degradation: 1, 1
- Heparan sulfate degradation: 1, 1
- Inorganic ion metabolism: 1, 1
- Glycosphingolipid metabolism: 1, 2
- Arachidonic acid metabolism: 1, 2
- D-Arginine and D-ornithine metabolism: 1, 2
- Cyanoamino acid metabolism: 1, 3
- Lipoate metabolism: 1, 2
- Carbon fixation in photosynthetic organisms: 1, 1